Pentose phosphate pathway in Chromobacterium violaceum (strain ATCC 12472 / DSM 30191 / JCM 1249 / NBRC 12614 / NCIMB 9131 / NCTC 9757)
Subsystem of Path2Models BMID000000140220, a genome-scale metabolic model of Chromobacterium violaceum (strain ATCC 12472 / DSM 30191 / JCM 1249 / NBRC 12614 / NCIMB 9131 / NCTC 9757). It holds 26 reactions and 43 genes.
The model assigns no subsystems; reactions are grouped by the KEGG pathway of their KEGG reaction, so a group may be only a fragment of its pathway. Arrows are two-way because the pipeline did not curate directions.

- D-fructofuranose 1,6-bisphosphate(4-) ⇌ D-glyceraldehyde 3-phosphate + glycerone phosphate in the intracellular. D-fructose-1,6-bisphosphate D-glyceraldehyde-3-phosphate-lyase (glycerone-phosphate-forming) (EC 4.1.2.13), encoded by fba [CV_0187] or MetaCyc_GHUD_187_MONOMER. KEGG R01068, R01070.
- pyruvate + D-glyceraldehyde 3-phosphate ⇌ 2-dehydro-3-deoxy-6-phosphonato-D-gluconate(3-) in the intracellular. 2-dehydro-3-deoxy-D-gluconate-6-phosphate D-glyceraldehyde-3-phosphate-lyase (EC 4.1.2.-, 4.1.2.14), encoded by CV_RS00635 [CV_0143] or MetaCyc_GHUD_143_MONOMER. KEGG R05605.
- H2O + 2-dehydro-3-deoxy-6-phosphonato-D-gluconate(3-) ⇌ 6-phosphonatooxy-D-gluconate in the intracellular. 6-Phospho-D-gluconate hydro-lyase(2-dehydro-3-deoxy-6-phospho-D-gluconate-forming) (EC 4.2.1.12), encoded by edd [CV_0144] or MetaCyc_GHUD_144_MONOMER. KEGG R02036.
- H2O + 6-O-phosphono-D-glucono-1,5-lactone ⇌ H(+) + 6-phosphonatooxy-D-gluconate in the intracellular. 6-Phospho-D-glucono-1,5-lactone lactonohydrolase (EC 3.1.1.31), encoded by pgl [CV_0146] or MetaCyc_GHUD_146_MONOMER. KEGG R02035.
- H(+) + 6-phosphonatooxy-D-gluconate + ADP ⇌ ATP + D-gluconate in the intracellular. ATP:D-Gluconate 6-phosphotransferase (EC 2.7.1.12), encoded by CV_RS14480 [CV_2957] or MetaCyc_GHUD_3017_MONOMER. KEGG R01737.
- H2O + D-glucono-1,5-lactone ⇌ H(+) + D-gluconate in the intracellular. D-Glucono-1,5-lactone lactonohydrolase (EC 3.1.1.17), no gene assigned. KEGG R01519.
- CO(2) + D-ribulose 5-phosphate(2-) + NADPH ⇌ 6-phosphonatooxy-D-gluconate + NADP(+) in the intracellular. 6-phospho-D-gluconate:NADP+ 2-oxidoreductase (decarboxylating) (EC 1.1.1.-, 1.1.1.44), no gene assigned. KEGG R01528.
- H(+) + 6-O-phosphono-D-glucono-1,5-lactone + NADPH ⇌ NADP(+) + beta-D-glucose 6-phosphate(2-) in the intracellular. D-glucose-6-phosphate:NADP+ 1-oxidoreductase (EC 1.1.1.49), encoded by zwf [CV_0145] or MetaCyc_GHUD_145_MONOMER. KEGG R00835, R02736.
- alpha-D-glucose 6-phosphate(2-) ⇌ beta-D-glucose 6-phosphate(2-) in the intracellular. alpha-D-Glucose 6-phosphate ketol-isomerase (EC 5.1.3.15, 5.3.1.9), encoded by pgi [CV_0149] or pgi [CV_2369] or CV_RS01505 [CV_0318]. KEGG R02739.
- D-glyceraldehyde 3-phosphate + acetaldehyde ⇌ 2-deoxy-D-ribofuranose 5-phosphate(2-) in the intracellular. 2-deoxy-D-ribose-5-phosphate acetaldehyde-lyase (D-glyceraldehyde-3-phosphate-forming) (EC 4.1.2.4), encoded by deoC [CV_3701] or MetaCyc_GHUD_3796_MONOMER. KEGG R01066.
- H(+) + 2-deoxy-D-ribofuranose 5-phosphate(2-) + ADP ⇌ ATP + Deoxyribose in the intracellular. R02750 (EC 2.7.1.15), encoded by rbsK [CV_3020] or CV_RS21240 [CV_4278]. KEGG R02750.
- 2-deoxy-alpha-D-ribose 1-phosphate(2-) ⇌ 2-deoxy-D-ribofuranose 5-phosphate(2-) in the intracellular. 2-deoxy-D-ribose 1-phosphate 1,5-phosphomutase (EC 5.4.2.7), encoded by CV_RS18305 [CV_3699] or MetaCyc_GHUD_3794_MONOMER. KEGG R02749.
- sedoheptulose 7-phosphate(2-) + D-glyceraldehyde 3-phosphate ⇌ D-xylulose 5-phosphate(2-) + D-ribose 5-phosphate in the intracellular. Sedoheptulose-7-phosphate:D-glyceraldehyde-3-phosphate glycolaldehyde transferase (EC 2.2.1.1), encoded by tkt [CV_0191] or MetaCyc_GHUD_191_MONOMER. KEGG R01641.
- H(+) + AMP + 5-phosphoribosyl diphosphate ⇌ ATP + D-ribose 5-phosphate in the intracellular. ATP:D-ribose-5-phosphate diphosphotransferase (EC 2.7.6.1), encoded by CV_RS00135 [CV_0033] or CV_RS20055 [CV_4058] or MetaCyc_GHUD_33_MONOMER or MetaCyc_GHUD_4160_MONOMER. KEGG R01049.
- alpha-D-ribose 1-phosphate(2-) ⇌ D-ribose 5-phosphate in the intracellular. D-Ribose 1,5-phosphomutase (EC 5.4.2.2, 5.4.2.7), encoded by CV_RS18305 [CV_3699] or CV_RS10630 [CV_2172] or MetaCyc_GHUD_3794_MONOMER. KEGG R01057.
- H(+) + ADP + D-ribose 5-phosphate ⇌ ATP + beta-D-ribose in the intracellular. ATP:D-ribose 5-phosphotransferase (EC 2.7.1.15), encoded by rbsK [CV_3020] or CV_RS21240 [CV_4278]. KEGG R01051.
- D-ribulose 5-phosphate(2-) ⇌ D-ribose 5-phosphate in the intracellular. D-ribose-5-phosphate aldose-ketose-isomerase (EC 5.3.1.20, 5.3.1.6), encoded by rpiA [CV_1260] or MetaCyc_GHUD_1291_MONOMER. KEGG R01056.
- D-xylulose 5-phosphate(2-) ⇌ D-ribulose 5-phosphate(2-) in the intracellular. D-Ribulose-5-phosphate 3-epimerase (EC 5.1.3.1), encoded by rpe [CV_2182] or MetaCyc_GHUD_2237_MONOMER. KEGG R01529.
- D-xylulose 5-phosphate(2-) + D-erythrose 4-phosphate(2-) ⇌ D-glyceraldehyde 3-phosphate + beta-D-fructofuranose 6-phosphate(2-) in the intracellular. D-Fructose 6-phosphate:D-glyceraldehyde-3-phosphate glycolaldehyde transferase (EC 2.2.1.1), encoded by tkt [CV_0191] or MetaCyc_GHUD_191_MONOMER. KEGG R01067, R01830.
- D-erythrose 4-phosphate(2-) + beta-D-fructofuranose 6-phosphate(2-) ⇌ sedoheptulose 7-phosphate(2-) + D-glyceraldehyde 3-phosphate in the intracellular. sedoheptulose-7-phosphate:D-glyceraldehyde-3-phosphate glyceronetransferase (EC 2.2.1.2), encoded by tal [CV_0564] or CV_RS11040 [CV_2247] or MetaCyc_GHUD_574_MONOMER or MetaCyc_GHUD_2302_MONOMER. KEGG R01827, R08575.
- H(+) + D-fructofuranose 1,6-bisphosphate(4-) + ADP ⇌ ATP + beta-D-fructofuranose 6-phosphate(2-) in the intracellular. ATP:D-fructose-6-phosphate 1-phosphotransferase (EC 2.7.1.11), encoded by CV_RS08555 [CV_1745] or CV_RS11860 [CV_2427] or MetaCyc_GHUD_1794_MONOMER. KEGG R00756, R04779.
- H2O + D-fructofuranose 1,6-bisphosphate(4-) ⇌ beta-D-fructofuranose 6-phosphate(2-) + phosphate in the intracellular. D-Fructose-1,6-bisphosphate 1-phosphohydrolase (EC 3.1.3.11), encoded by CV_RS11860 [CV_2427] or CV_RS08555 [CV_1745] or MetaCyc_GHUD_2483_MONOMER. KEGG R00762, R04780.
- beta-D-fructofuranose 6-phosphate(2-) ⇌ alpha-D-glucose 6-phosphate(2-) in the intracellular. alpha-D-Glucose 6-phosphate ketol-isomerase (EC 5.3.1.9), encoded by pgi [CV_0149] or pgi [CV_2369] or MetaCyc_GHUD_149_MONOMER or MetaCyc_GHUD_2425_MONOMER. KEGG R02740.
- H(+) + AMP + D-fructofuranose 1,6-bisphosphate(4-) ⇌ ADP + beta-D-fructofuranose 6-phosphate(2-) in the intracellular. ADP:D-fructose-6-phosphate 1-phosphotransferase (EC 2.7.1.146), encoded by CV_RS08555 [CV_1745] or CV_RS11860 [CV_2427]. KEGG R05805, R09084.
- 5-phosphoribosyl diphosphate + ADP ⇌ ATP + alpha-D-ribose 1,5-bisphosphate in the intracellular. ATP:ribose-1,5-bisphosphate phosphotransferase (EC 2.7.4.23), encoded by phnN [CV_1849]. KEGG R06836.
- H(+) + 2-phospho-D-glycerate + ADP ⇌ D-glycerate + ATP in the intracellular. ATP:(R)-glycerate 2-phosphotransferase (EC 2.7.1.165, 2.7.1.31), encoded by MetaCyc_GHUD_3755_MONOMER. KEGG R08572.